Diaphorobacter-nitroreducens (paromita98/RECONSTRUCTION-OF-GENOME-SCALE-METABOLIC-MODEL): 1,5-anhydrofructose degradation
Organism: Diaphorobacter nitroreducens
4 reactions and 1 gene.

- D-glucose-6-phosphate <-> D-fructose-6-phosphate in the cytosol. D-glucose-6-phosphate aldose-ketose-isomerase (EC 5.3.1.9), encoded by NZ_CP016278_1_2470790_2469285. KEGG R00771; MetaNetX MNXR106678.
- beta-D-Glucose 6-phosphate <-> D-fructose-6-phosphate in the cytosol. beta-D-Glucose 6-phosphate ketol-isomerase (EC 5.3.1.9), encoded by NZ_CP016278_1_2470790_2469285.
- D-glucose-6-phosphate <-> beta-D-Glucose 6-phosphate in the cytosol. alpha-D-Glucose 6-phosphate ketol-isomerase (EC 5.3.1.9), encoded by NZ_CP016278_1_2470790_2469285.
- 6-O-phosphonato-alpha-D-glucopyranose <-> 6-O-phosphonato-beta-D-fructofuranose in the cytosol. alpha-D-Glucose 6-phosphate ketol-isomerase (EC 5.3.1.9), encoded by NZ_CP016278_1_2470790_2469285.